One subsystem of S. cerevisiae iND750 (saragcorreia/consensus_tsmm), a genome-scale metabolic model of Saccharomyces cerevisiae S288C: 16 reactions and 14 genes.

reaction | equation | compartment | EC | gene rule | PMID
cystathione b-lyase, peroxisomal | L-Cystathionine + H2O -> L-Homocysteine + Ammonium + Pyruvate | peroxisome | 4.4.1.8 | STR3 | -
homoserine O-trans-acetylase | Acetyl-CoA + L-Homoserine <-> O-Acetyl-L-homoserine + CoA | cytosol | 2.3.1.31 | MET2 | -
O-acetylhomoserine (thiol)-lyase | O-Acetyl-L-homoserine + Methanethiol -> Acetate + H+ + L-Methionine | cytosol | 4.2.99.10 | MET17 | -
methionine adenosyltransferase | ATP + H2O + L-Methionine -> S-Adenosyl-L-methionine + Phosphate + Diphosphate | cytosol | 2.5.1.6 | (SAM1) or (SAM2) | -
diphthine synthase | S-Adenosyl-L-methionine + 2-(3-Carboxy-3-aminopropyl)-L-histidine -> S-Adenosyl-L-homocysteine + 2-[3-Carboxy-3-(methylammonio)propyl]-L-histidine + H+ | cytosol | 2.1.1.98 | DPH5 | -
adenosylhomocysteinase | S-Adenosyl-L-homocysteine + H2O -> Adenosine + L-Homocysteine | cytosol | 3.3.1.1 | SAH1 | -
methionine synthase | 5-Methyltetrahydrofolate + L-Homocysteine -> L-Methionine + 5,6,7,8-Tetrahydrofolate | cytosol | 2.1.1.13 | MET6 | -
Methionyl-tRNA synthetase | ATP + L-Methionine + tRNA(Met) -> AMP + L-Methionyl-tRNA (Met) + Diphosphate | cytosol | 6.1.1.10 | MES1 | -
_5-methyltetrahydropteroyltriglutamate-homocysteine S-methyltransferase | L-Homocysteine + 5-Methyltetrahydropteroyltri-L-glutamate -> Tetrahydropteroyltri-L-glutamate + L-Methionine | cytosol | 2.1.1.14 | MET6 | -
O-acetylhomoserine (thiol)-lyase | O-Acetyl-L-homoserine + Hydrogen sulfide -> Acetate + H+ + L-Homocysteine | cytosol | 4.2.99.8 | MET17 | -
metb1 | O-Acetyl-L-homoserine + L-Cysteine -> Acetate + L-Cystathionine + H+ | cytosol | 2.5.1.48 | STR2 | -
cystathionine g-lyase | L-Cystathionine + H2O -> 2-Oxobutanoate + L-Cysteine + Ammonium | cytosol | 4.4.1.1 | CYS3 | -
O-succinylhomoserine lyase (elimination), reversible | H2O + O-Succinyl-L-homoserine <-> 2-Oxobutanoate + H+ + Ammonium + Succinate | cytosol | 4.2.99.9 | YML082W | -
O-succinylhomoserine lyase (L-cysteine) | L-Cysteine + O-Succinyl-L-homoserine -> L-Cystathionine + H+ + Succinate | cytosol | 4.2.99.9 | - | -
cystathionine b-lyase | L-Cystathionine + H2O -> L-Homocysteine + Ammonium + Pyruvate | cytosol | 4.4.1.8 | IRC7 | -
methionyl-tRNA synthetase, mitochondrial | ATP + L-Methionine + tRNA(Met) -> AMP + L-Methionyl-tRNA (Met) + Diphosphate | mitochondria | 6.1.1.10 | MSM1 | -

Subsystem: Methionine Metabolism